Nicotinate and nicotinamide metabolism in Gardnerella vaginalis
Subsystem of 2702.147 (emmamglass/Gardnerella_Pangenome), a genome-scale metabolic model of Gardnerella vaginalis. It holds 12 reactions and 11 genes.
The model file names no subsystems; reactions are grouped by the subsystem or pathway that their identifiers have in BiGG, VMH, KEGG or MetaCyc, so a group may be only a fragment of its pathway.
Identifiers like gva:HMPREF0424_0680 are KEGG genes, often of other species, which seem to stand in for this genome's matching genes.

1. Rxnbwi-19.X (rxn38696_c), EC 2.7.1.23
   ATP + NAD ⇌ NADP + ADP + H+  (cytosol)
   Genes: gva:HMPREF0424_0680

2. NAD diphosphatase (rxn38181_c), EC 3.6.1.22, 3.6.1.9
   H2O + NAD → AMP + 2 H+ + Nicotinamide ribonucleotide  (cytosol)
   Genes: poc:NCTC13071_01717

3. Nicotinamide-D-ribonucleotide amidohydrolase (rxn01669_c), EC 3.5.1.42
   Nicotinamide ribonucleotide + H2O ⇌ Nicotinate ribonucleotide + NH3  (cytosol)
   Genes: gva:HMPREF0424_1022

4. Deamino-NAD+ nucleotidohydrolase (rxn02154_c), EC 3.6.1.22, 3.6.1.9
   Deamido-NAD + H2O ⇌ AMP + 2 H+ + Nicotinate ribonucleotide  (cytosol)
   Genes: poc:NCTC13071_01717

5. Atp:Nicotinamide-Nucleotide Adenylyltransferase, Nucleus (rxn35310_c), EC 2.7.7.1, 2.7.7.18
   ATP + Nicotinate ribonucleotide → PPi + Deamido-NAD  (cytosol)
   Genes: gva:HMPREF0424_1016

6. Nad(+) Synthase (Glutamine-Hydrolysing) (rxn33083_c), EC 6.3.5.1
   H2O + ATP + L-Glutamine + Deamido-NAD → NAD + PPi + AMP + L-Glutamate + 2 H+  (cytosol)
   Genes: gva:HMPREF0424_0887

7. Nicotinate Phosphoribosyltransferase (rxn31946_c), EC 2.4.2.11
   PPi + Nicotinate ribonucleotide ⇌ Niacin + PRPP  (cytosol)
   Genes: gva:HMPREF0424_0330 or aaxa:NCTC10138_01451

8. Nicotinamidase (rxn38280_c), EC 3.5.1.19, 3.5.1.4
   H2O + Nicotinamide ⇌ NH3 + Niacin  (cytosol)
   Genes: tep:TepRe1_1603

9. Nicotinate D-ribonucleotide phosphohydrolase (rxn02400_c), EC 3.1.3.5
   H2O + Nicotinate ribonucleotide → Nicotinate D-ribonucleoside + Phosphate  (cytosol)
   Genes: bana:BARAN1_0251

10. Atp:Nicotinamide-Nucleotide Adenylyltransferase, Nucleus (rxn35311_c), EC 2.7.7.1, 2.7.7.18
   ATP + Nicotinamide ribonucleotide ⇌ NAD + PPi  (cytosol)
   Genes: gva:HMPREF0424_1016

11. Nicotinamide ribonucleotide phosphohydrolase (rxn30860_c), EC 3.1.3.5
   H2O + Nicotinamide ribonucleotide ⇌ Phosphate + N-Ribosylnicotinamide  (cytosol)
   Genes: bana:BARAN1_0251

12. N-ribosylnicotinamide ribohydrolase (rxn15165_c), EC 3.2.2.-, 3.2.2.1
   N-Ribosylnicotinamide + H2O → Nicotinamide + beta-D-Ribofuranose + H+  (cytosol)
   Genes: gvg:HMPREF0421_21146 or gva:HMPREF0424_0577

Genes: gva:HMPREF0424_0680, gva:HMPREF0424_1022, gvg:HMPREF0421_21146, gva:HMPREF0424_0577, poc:NCTC13071_01717, gva:HMPREF0424_1016, gva:HMPREF0424_0330, aaxa:NCTC10138_01451, gva:HMPREF0424_0887, tep:TepRe1_1603, bana:BARAN1_0251